One subsystem of Path2Models BMID000000141451, a genome-scale metabolic model of Bradyrhizobium japonicum USDA 6: 13 reactions and 15 genes.
The model assigns no subsystems; reactions are grouped by the KEGG pathway of their KEGG reaction, so a group may be only a fragment of its pathway. Arrows are two-way because the pipeline did not curate directions.

reaction | equation | compartment | EC | gene rule | PMID
D-Ribulose-5-phosphate 3-epimerase | D-xylulose 5-phosphate(2-) <=> D-ribulose 5-phosphate(2-) | intracellular | 5.1.3.1 | BJ6T_40520 or BJ6T_72200 | -
ATP:D-xylulose 5-phosphotransferase | H(+) + D-xylulose 5-phosphate(2-) + ADP <=> ATP + D-Xylulose | intracellular | 2.7.1.17 | BJ6T_11510 or BJ6T_64340 | -
D-xylose aldose-ketose-isomerase | D-xylose <=> D-Xylulose | intracellular | 5.3.1.5 | BJ6T_11520 | -
UTP:alpha-D-glucose-1-phosphate uridylyltransferase | H(+) + diphosphate(3-) + UDP-D-glucose(2-) <=> H(+) + UTP (3-) + alpha-D-glucose 1-phosphate(2-) | intracellular | 2.7.7.9 | BJ6T_83460 | -
Pectin pectylhydrolase | H2O + a pectin <=> methanol + Pectate | intracellular | 3.1.1.11 | BJ6T_78560 | -
Poly(1,4-alpha-D-galacturonate) galacturonohydrolase | H2O + Pectate <=> alpha-D-galacturonate + Pectate | intracellular | 3.2.1.15, 3.2.1.67 | BJ6T_78570 | -
Poly(1,4-alpha-D-galacturonate) glycanohydrolase | H2O + Pectate <=> alpha-D,alpha-D-digalacturonate + Pectate | intracellular | 3.2.1.15 | BJ6T_78570 | -
Ribitol:NAD+ 2-oxidoreductase | H(+) + NADH(2-) + D-Ribulose <=> D-ribitol + NAD(+) | intracellular | 1.1.1.56 | BJ6T_27630 | -
UDP-glucose:NAD+ 6-oxidoreductase | H2O + UDP-D-glucose(2-) + 2 NAD(+) <=> 3 H(+) + 2 NADH(2-) + UDP-alpha-D-glucuronate(3-) | intracellular | 1.1.1.22 | BJ6T_11860 or BJ6T_74520 | -
D-Mannonate:NAD+ 5-oxidoreductase | H(+) + NADH(2-) + D-fructuronate <=> D-mannonate + NAD(+) | intracellular | 1.1.1.57 | BJ6T_25640 | -
D-mannonate hydro-lyase | H2O + 2-dehydro-3-deoxy-D-gluconate <=> D-mannonate | intracellular | 4.2.1.8 | BJ6T_25700 | -
2-Dehydro-3-deoxy-D-gluconate:NAD+ 5-oxidoreductase | H(+) + NADH(2-) + 3-deoxy-D-glycero-hexo-2,5-diulosonate <=> 2-dehydro-3-deoxy-D-gluconate + NAD(+) | intracellular | 1.1.1.125, 1.1.1.127 | BJ6T_54640 | -
D-altronate hydro-lyase (2-dehydro-3-deoxy-D-gluconate-forming) | H2O + 2-dehydro-3-deoxy-D-gluconate <=> D-altronate | intracellular | 4.2.1.7 | BJ6T_67870 | -

Genes: BJ6T_40520, BJ6T_72200, BJ6T_78570, BJ6T_27630, BJ6T_11510, BJ6T_64340, BJ6T_11520, BJ6T_83460, BJ6T_11860, BJ6T_74520, BJ6T_25640, BJ6T_25700, BJ6T_67870, BJ6T_78560, BJ6T_54640

Subsystem: Pentose and glucuronate interconversions